Gut microbiome atlas model msp_0924: Ubiquinone and other terpenoid-quinone biosynthesis
Organism: Methanobrevibacter smithii 2 (metagenomic species pangenome msp_0924)
9 reactions.
The model file names no subsystems; reactions are grouped by the subsystem or pathway that their identifiers have in BiGG, VMH, KEGG or MetaCyc, so a group may be only a fragment of its pathway.

1. L-Tyrosine:2-oxoglutarate aminotransferase, EC 2.6.1.1, 2.6.1.1, 2.6.1.9, 2.6.1.5, 2.6.1.57, 2.6.1.9
   2-Oxoglutarate + L-Tyrosine ⇌ L-Glutamate + p-hydroxyphenylpyruvate  (cytosol)

2. O-Succinylbenzoate:CoA ligase (AMP-forming), EC 6.2.1.26
   ATP + CoA + H+ + Succinylbenzoate → PPi + AMP + Succinylbenzoyl-CoA  (cytosol)

3. rxn05024, EC 4.1.3.36
   H+ + Succinylbenzoyl-CoA → H2O + 1,4-Dihydroxy-2-naphthoyl-CoA  (cytosol)

4. Octaprenyl-hydroxybenzoate decarboxylase, EC 4.1.1.-
   H+ + 3-Octaprenyl-4-hydroxybenzoate → CO2 + 2-Octaprenylphenol  (cytosol)

5. rxn03397, EC 2.1.1.-
   S-Adenosyl-L-methionine + 2-Octaprenyl-6-methoxy-1,4-benzoquinone → S-Adenosyl-homocysteine + H+ + 2-Octaprenyl-3-methyl-6-methoxy-1,4-benzoquinone  (cytosol)

6. rxn04674, EC 2.1.1.-
   S-Adenosyl-L-methionine + Demethylphylloquinone → S-Adenosyl-homocysteine + H+ + Vitamin K1  (cytosol)

7. s-adenosylmethione:2-demethylmenaquinol methyltransferase, EC 2.1.1.-
   S-Adenosyl-L-methionine + H+ + 2dmmq7 → S-Adenosyl-homocysteine + mql7  (cytosol)

8. rxn11642, EC 4.1.1.-
   CO2 + 2-Polyprenylphenol ⇌ H+ + 4-Hydroxy-3-polyprenylbenzoate  (cytosol)

9. 2-succinyl-5-enolpyruvyl-6-hydroxy-3-cyclohexene-1-carboxylate, EC 2.2.1.9
   2-Oxoglutarate + H+ + Isochorismate → CO2 + 2-Succinyl-5-enolpyruvyl-6-hydroxy-3-cyclohexene-1-carboxylate  (cytosol)